The Consensus Genome-Scale Metabolic Model of Yeast (hongzhonglu/digital_cell_course): Transport [c, g]
Organism: Saccharomyces cerevisiae S288C
14 reactions and 2 genes.

reaction | equation | compartment | EC | gene rule | PMID
GDP-mannose antiport | GDP-alpha-D-mannose [cytoplasm] + GMP [Golgi] -> GDP-alpha-D-mannose [Golgi] + GMP [cytoplasm] | several | - | VRG4 | 9395539
GDP-alpha-D-mannose transport | GDP-alpha-D-mannose [cytoplasm] <-> GDP-alpha-D-mannose [Golgi] | several | - | VRG4 | -
GDP transport | GDP [Golgi] <-> GDP [cytoplasm] | several | - | - | -
H+ diffusion | H+ [cytoplasm] <-> H+ [Golgi] | several | - | - | -
water diffusion | H2O [cytoplasm] <-> H2O [Golgi] | several | - | - | -
ceramide transport | ceramide backbone [Golgi] -> ceramide backbone [cytoplasm] | several | - | - | -
inositol phosphomannosylinositol phosphoceramide transport | inositol phosphomannosylinositol phosphoceramide backbone [Golgi] -> inositol phosphomannosylinositol phosphoceramide backbone [cytoplasm] | several | - | - | -
inositol-P-ceramide transport | inositol-P-ceramide backbone [Golgi] -> inositol-P-ceramide backbone [cytoplasm] | several | - | - | -
mannosylinositol phosphorylceramide transport | mannosylinositol phosphorylceramide backbone [Golgi] -> mannosylinositol phosphorylceramide backbone [cytoplasm] | several | - | - | -
Calcium-transporting ATPase 2 (EC 3.6.3.8) (Golgi Ca(2+)-ATPase) | H2O [Golgi] + Ca(2+) [cytoplasm] + ATP [Golgi] -> H+ [Golgi] + phosphate [Golgi] + Ca(2+) [Golgi] + ADP [Golgi] | several | 3.6.3.8 | PMR1 | -
phosphate transport | phosphate [cytoplasm] <-> phosphate [Golgi] | several | - | - | -
UDP transport | UDP [cytoplasm] <-> UDP [Golgi] | several | - | - | -
UMP transport | UMP [cytoplasm] <-> UMP [Golgi] | several | - | - | -
UDP-N-acetyl-alpha-D-glucosamine transport | UDP-N-acetyl-alpha-D-glucosamine [cytoplasm] <-> UDP-N-acetyl-alpha-D-glucosamine [Golgi] | several | - | - | -